Cardiolipin Biosynthesis CL(i-12:0/i-17:0/a-15:0/a-13:0) (SMP0052715, PW053623)

Organism: Homo sapiens
Category: Disease

Summary:
Cardiolipin (CL) is an important component of the inner mitochondrial membrane where it constitutes about 20% of the total lipid composition. It is essential for the optimal function of numerous enzymes that are involved in mitochondrial energy metabolism. (Wikipedia) Cardiolipin biosynthesis occurs mainly in the mitochondria, but there also exists an alternative synthesis route for CDP-diacylglycerol that takes place in the endoplasmic reticulum. This second route may supplement this pathway. All membrane-localized enzymes are coloured dark green in the image. First, dihydroxyacetone phosphate (or glycerone phosphate) from glycolysis is used by the cytosolic enzyme glycerol-3-phosphate dehydrogenase [NAD(+)] to synthesize sn-glycerol 3-phosphate. Second, the mitochondrial outer membrane enzyme glycerol-3-phosphate acyltransferase esterifies an acyl-group to the sn-1 position of sn-glycerol 3-phosphate to form 1-acyl-sn-glycerol 3-phosphate (lysophosphatidic acid or LPA). Third, the enzyme 1-acyl-sn-glycerol-3-phosphate acyltransferase converts LPA into phosphatidic acid (PA or 1,2-diacyl-sn-glycerol 3-phosphate) by esterifying an acyl-group to the sn-2 position of the glycerol backbone. PA is then transferred to the inner mitochondrial membrane to continue cardiolipin synthesis. Fourth, magnesium-dependent phosphatidate cytidylyltransferase catalyzes the conversion of PA into CDP-diacylglycerol. Fifth, CDP-diacylglycerol--glycerol-3-phosphate 3-phosphatidyltransferase synthesizes phosphatidylglycerophosphate (PGP). Sixth, phosphatidylglycerophosphatase and protein-tyrosine phosphatase dephosphorylates PGP to form phosphatidylglycerol (PG). Last, cardiolipin synthase catalyzes the synthesis of cardiolipin by transferring a phosphatidyl group from a second CDP-diacylglycerol to PG. It requires a divalent metal cation cofactor. Newly synthesized cardiolipins undergo remodeling, a process carried out by the enzyme tafazzin. A mutated tafazzin gene disrupts this post-synthetic remodeling and causes Barth syndrome (BTHS), an X-linked human disease (PMID: 16973164). BTHS patients seem to lack acyl specificity and consequently, many potential cardiolipin species can exist (PMID: 16226238).

Proteins:
Phosphatidate cytidylyltransferase 2 (CDS2, O95674); Cardiolipin synthase (CRLS1, Q9UJA2); CDP-diacylglycerol--glycerol-3-phosphate 3-phosphatidyltransferase, mitochondrial (PGS1, Q32NB8); Glycerol-3-phosphate acyltransferase 1, mitochondrial (GPAM, Q9HCL2); Glycerol-3-phosphate dehydrogenase [NAD(+)], cytoplasmic (GPD1, P21695); Phosphatidylglycerophosphatase and protein-tyrosine phosphatase 1 (PTPMT1, Q8WUK0); 1-acyl-sn-glycerol-3-phosphate acyltransferase epsilon (AGPAT5, Q9NUQ2)

Metabolites:
CDP-DG(a-15:0/a-13:0); CDP-DG(i-12:0/i-17:0); CL(i-12:0/i-17:0/a-15:0/a-13:0); Coenzyme A; Cytidine monophosphate; Cytidine triphosphate; Dihydroxyacetone phosphate; Glycerol 3-phosphate; Hydrogen Ion; Isododecanoyl-CoA; Isoheptadecanoyl-CoA; LPA(i-12:0/0:0); NAD; NADH; PA(i-12:0/i-17:0); PG(i-12:0/i-17:0); PGP(i-12:0/i-17:0); Phosphate; Pyrophosphate; Water

Steps:
1. NADH + Dihydroxyacetone phosphate + Hydrogen Ion => NAD + Glycerol 3-phosphate; catalysed by Glycerol-3-phosphate dehydrogenase [NAD(+)], cytoplasmic (GPD1)
2. Isododecanoyl-CoA + Glycerol 3-phosphate => Coenzyme A + LPA(i-12:0/0:0); catalysed by Glycerol-3-phosphate acyltransferase 1, mitochondrial (GPAM)
3. LPA(i-12:0/0:0) + Isoheptadecanoyl-CoA => Coenzyme A + PA(i-12:0/i-17:0); catalysed by 1-acyl-sn-glycerol-3-phosphate acyltransferase epsilon (AGPAT5)
4. Cytidine triphosphate + PA(i-12:0/i-17:0) => CDP-DG(i-12:0/i-17:0) + Pyrophosphate; catalysed by Phosphatidate cytidylyltransferase 2 (CDS2); EC 2.7.7.41
5. CDP-DG(i-12:0/i-17:0) + Glycerol 3-phosphate => Cytidine monophosphate + PGP(i-12:0/i-17:0); catalysed by CDP-diacylglycerol--glycerol-3-phosphate 3-phosphatidyltransferase, mitochondrial (PGS1); EC 2.7.8.5
6. PGP(i-12:0/i-17:0) + Water => PG(i-12:0/i-17:0) + Phosphate; catalysed by Phosphatidylglycerophosphatase and protein-tyrosine phosphatase 1 (PTPMT1)
7. CDP-DG(a-15:0/a-13:0) + PG(i-12:0/i-17:0) => Cytidine monophosphate + CL(i-12:0/i-17:0/a-15:0/a-13:0); catalysed by Cardiolipin synthase (CRLS1)

Linked pathways:
Glycolysis via Dihydroxyacetone phosphate

References:
PMID 16678169, PMID 21173190, PMID 22409430, PMID 18238778, PMID 16460752, PMID 24549054, PMID 7772607, PMID 14702039, PMID 17974005